AGORA2 Streptococcus mutans ST6: Tryptophan metabolism
Organism: Streptococcus mutans ST6
15 reactions and 16 genes.

1. 5-Hydroxy-L-Tryptophan Decarboxy-Lyase, EC 4.1.1.28
   5-hydroxy-L-tryptophan + proton → Carbon dioxide + Serotonin  (cytosol)
   Genes: WP_002298525.1 or SMU85_RS01790

2. 5-Hydroxykynurenamine Decarboxy-Lyase, EC 4.1.1.28
   5-hydroxykynurenine + proton → 5-Hydroxykynurenamine + Carbon dioxide  (cytosol)
   Genes: WP_002298525.1 or SMU85_RS01790

3. Acetyl Coenzyme A C-Acetyltransferase, EC 2.3.1.9
   2 Acetyl-CoA ⇌ Acetoacetyl-CoA + Coenzyme A  (cytosol)

4. anthranilate synthase, EC 4.1.3.27
   chorismate + L-glutamine → anthranilate + L-glutamate + proton + Pyruvate  (cytosol)
   Genes: 857117.3.141_1.peg

5. anthranilate phosphoribosyltransferase, EC 2.4.2.18
   anthranilate + 5-Phospho-alpha-D-ribose 1-diphosphate → Diphosphate + N-(5-Phospho-D-ribosyl)anthranilate  (cytosol)
   Genes: 857117.3.143_5.peg

6. phosphoribosylanthranilate isomerase, EC 5.3.1.24
   N-(5-Phospho-D-ribosyl)anthranilate ⇌ 1-(2-Carboxyphenylamino)-1-deoxy-D-ribulose 5-phosphate  (cytosol)
   Genes: 857117.3.145_6.peg

7. indole-3-glycerol-phosphate synthase, EC 4.1.1.48
   1-(2-Carboxyphenylamino)-1-deoxy-D-ribulose 5-phosphate + proton → C-(3-Indolyl)-glycerol 3-phosphate + Carbon dioxide + Water  (cytosol)
   Genes: 857117.3.144_9.peg

8. tryptophan synthase (indoleglycerol phosphate), EC 4.2.1.20
   C-(3-Indolyl)-glycerol 3-phosphate + L-serine → Glyceraldehyde 3-phosphate + Water + L-tryptophan  (cytosol)
   Genes: 857117.3.146_11.peg or 857117.3.147_10.peg

9. (1S,2R)-1-C-(indol-3-yl)glycerol 3-phosphate, EC 4.2.1.20
   C-(3-Indolyl)-glycerol 3-phosphate ⇌ Glyceraldehyde 3-phosphate + Indole  (cytosol)
   Genes: SMU85_RS08540 and SMU85_RS08545

10. tryptophan synthase (indole), EC 4.2.1.122, 4.2.1.20
   Indole + L-serine → Water + L-tryptophan  (cytosol)
   Genes: SMU85_RS08540 and SMU85_RS08545

11. L-Tryptophan Decarboxy-Lyase, EC 4.1.1.28
   proton + L-tryptophan → Carbon dioxide + Tryptamine  (cytosol)
   Genes: SMU85_RS01790 or WP_002298525.1

12. anthranilate synthase 2, EC 4.1.3.27
   chorismate + Ammonium → anthranilate + Water + proton + Pyruvate  (cytosol)
   Genes: SMU85_RS08570 and SMU85_RS08565

13. 5-(2-Formylethyl)-4,6-dihydroxypicolinate: NADP+ Oxidoreductase
   5-(beta-Formylethyl)-4,6-dihydroxypicolinate + Water + Nicotinamide adenine dinucleotide phosphate ⇌ 5-(beta-Carboxyethyl)-4,6-dihydroxypicolinate + 2 proton + Nicotinamide adenine dinucleotide phosphate - reduced  (cytosol)
   Genes: I6L88_RS04405 [WP_002263802.1] or SMU85_RS04430

14. 5-(2-Formylethyl)-4,6-dihydroxypicolinate: NAD+ Oxidoreductase
   5-(beta-Formylethyl)-4,6-dihydroxypicolinate + Water + Nicotinamide adenine dinucleotide ⇌ 5-(beta-Carboxyethyl)-4,6-dihydroxypicolinate + 2 proton + Nicotinamide adenine dinucleotide - reduced  (cytosol)
   Genes: SMU85_RS04430 or I6L88_RS04405 [WP_002263802.1]

15. 3-Hydroxy-L-glutamate 1-carboxy-lyase
   3-Hydroxy-L-glutamate + proton ⇌ 4-Amino-3-hydroxybutanoate + Carbon dioxide  (cytosol)
   Genes: SMU85_RS06505 or WP_002267507.1

Genes: WP_002298525.1, SMU85_RS01790, 857117.3.143_5.peg, 857117.3.141_1.peg, SMU85_RS08570, SMU85_RS08565, I6L88_RS04405, SMU85_RS04430, SMU85_RS06505, WP_002267507.1, 857117.3.144_9.peg, 857117.3.145_6.peg, 857117.3.146_11.peg, 857117.3.147_10.peg, SMU85_RS08540, SMU85_RS08545